Cardiolipin Biosynthesis CL(14:0/18:0/i-19:0/21:0) (SMP0275219)

Organism: Mus musculus
Category: Metabolite Pathway / Metabolic

Summary
Cardiolipin (CL) is an important component of the inner mitochondrial membrane where it constitutes about 20% of the total lipid composition. It is essential for the optimal function of numerous enzymes that are involved in mitochondrial energy metabolism (Wikipedia). Cardiolipin biosynthesis occurs mainly in the mitochondria, but there also exists an alternative synthesis route for CDP-diacylglycerol that takes place in the endoplasmic reticulum. This second route may supplement this pathway. All membrane-localized enzymes are coloured dark green in the image. First, dihydroxyacetone phosphate (or glycerone phosphate) from glycolysis is used by the cytosolic enzyme glycerol-3-phosphate dehydrogenase [NAD(+)] to synthesize sn-glycerol 3-phosphate. Second, the mitochondrial outer membrane enzyme glycerol-3-phosphate acyltransferase esterifies an acyl-group to the sn-1 position of sn-glycerol 3-phosphate to form 1-acyl-sn-glycerol 3-phosphate (lysophosphatidic acid or LPA). Third, the enzyme 1-acyl-sn-glycerol-3-phosphate acyltransferase converts LPA into phosphatidic acid (PA or 1,2-diacyl-sn-glycerol 3-phosphate) by esterifying an acyl-group to the sn-2 position of the glycerol backbone. PA is then transferred to the inner mitochondrial membrane to continue cardiolipin synthesis. Fourth, magnesium-dependent phosphatidate cytidylyltransferase catalyzes the conversion of PA into CDP-diacylglycerol. Fifth, CDP-diacylglycerol--glycerol-3-phosphate 3-phosphatidyltransferase synthesizes phosphatidylglycerophosphate (PGP). Sixth, phosphatidylglycerophosphatase and protein-tyrosine phosphatase dephosphorylates PGP to form phosphatidylglycerol (PG). Last, cardiolipin synthase catalyzes the synthesis of cardiolipin by transferring a phosphatidyl group from a second CDP-diacylglycerol to PG. It requires a divalent metal cation cofactor.

References
PMID 3027100, PMID 3755721, PMID 3015943, PMID 1721057, PMID 16682971, PMID 16141072